One subsystem of Path2Models BMID000000140647, a genome-scale metabolic model of Borrelia hermsii (strain DAH): 54 reactions and 47 genes.
The model assigns no subsystems; reactions are grouped by the KEGG pathway of their KEGG reaction, so a group may be only a fragment of its pathway. Arrows are two-way because the pipeline did not curate directions.

1. ATP:pyruvate 2-O-phosphotransferase, EC 2.7.1.40
   pyruvate + ATP ⇌ H(+) + ADP + phosphoenolpyruvate  (intracellular)
   Genes: BH0348 or BH0463 or MetaCyc_GJES_340_MONOMER
   KEGG R00200

2. GTP:pyruvate 2-O-phosphotransferase, EC 2.7.1.40
   H(+) + pyruvate + GTP ⇌ H(+) + GDP(2-) + phosphoenolpyruvate  (intracellular)
   Genes: BH0348 or BH0463
   KEGG R00430

3. IMP:L-aspartate ligase (GDP-forming), EC 6.3.4.4
   H(+) + IMP(2-) + L-aspartate(1-) + GTP ⇌ 2 H(+) + GDP(2-) + N(6)-(1,2-dicarboxylatoethyl)-AMP(4-) + phosphate  (intracellular)
   Genes: BH0421B or MetaCyc_GJES_414_MONOMER
   KEGG R01135

4. N6-(1,2-dicarboxyethyl)AMP AMP-lyase (fumarate-forming), EC 4.3.2.2
   AMP + fumarate(2-) ⇌ N(6)-(1,2-dicarboxylatoethyl)-AMP(4-)  (intracellular)
   Genes: BH0421C or MetaCyc_GJES_415_MONOMER
   KEGG R01083

5. polyribonucleotide:phosphate guanylyltransferase, EC 2.7.7.8
   A 3'-phosphopolynucleotide + phosphate ⇌ GDP(2-) + A 3'-phosphopolynucleotide  (intracellular)
   Genes: BH0805
   KEGG R00439

6. polyribonucleotide:phosphate adenylyltransferase, EC 2.7.7.8
   A 3'-phosphopolynucleotide + phosphate ⇌ A 3'-phosphopolynucleotide + ADP  (intracellular)
   Genes: BH0805
   KEGG R00437

7. ATP:polynucleotide adenylyltransferase, EC 2.7.7.19, 2.7.7.48, 2.7.7.6
   ATP + A 3'-phosphopolynucleotide ⇌ diphosphate(3-) + A 3'-phosphopolynucleotide  (intracellular)
   Genes: BH0388 or BH0389 or BH0502
   KEGG R00435

8. GTP:RNA guanylyltransferase (DNA-directed), EC 2.7.7.48, 2.7.7.6
   A 3'-phosphopolynucleotide + GTP ⇌ diphosphate(3-) + A 3'-phosphopolynucleotide  (intracellular)
   Genes: BH0388 or BH0389 or BH0502
   KEGG R00441

9. ATP diphosphate-lyase (cyclizing; 3',5'-cyclic-AMP-forming), EC 4.6.1.1
   ATP ⇌ diphosphate(3-) + 3',5'-cyclic AMP(1-)  (intracellular)
   Genes: BH0723 or MetaCyc_GJES_726_MONOMER
   KEGG R00089

10. Deoxyadenosine 5'-triphosphate:DNA deoxynucleotidyltransferase (DNA-directed), EC 2.7.7.7
   diphosphate(3-) + DNA ⇌ dATP + DNA  (intracellular)
   Genes: BH0438 or BH0455 or BH0461 or BH0548 or BH0579 or BH0765
   KEGG R00375

11. ATP:dADP phosphotransferase, EC 2.7.4.6
   ATP + dADP ⇌ dATP + ADP  (intracellular)
   Genes: BH0463 or BH0348 or MetaCyc_GJES_462_MONOMER
   KEGG R01137

12. dATP:pyruvate 2-O-phosphotransferase, EC 2.7.1.40
   pyruvate + dATP ⇌ H(+) + dADP + phosphoenolpyruvate  (intracellular)
   Genes: BH0348 or BH0463
   KEGG R01138

13. ATP:dAMP phosphotransferase, EC 2.7.4.11, 2.7.4.3
   dADP + ADP ⇌ ATP + dAMP  (intracellular)
   Genes: BH0417
   KEGG R01547

14. 2'-Deoxyadenosine 5'-diphosphate:oxidized-thioredoxin 2'-oxidoreductase, EC 1.17.4.1
   thioredoxin + ADP ⇌ thioredoxin disulfide + H2O + dADP  (intracellular)
   KEGG R02017

15. 2'-Deoxyguanosine 5'-diphosphate:oxidized-thioredoxin 2'-oxidoreductase, EC 1.17.4.1
   thioredoxin + GDP(2-) ⇌ thioredoxin disulfide + H2O + dGDP  (intracellular)
   KEGG R02019

16. ATP:dGDP phosphotransferase, EC 2.7.4.6
   H(+) + ATP + dGDP ⇌ dGTP(3-) + ADP  (intracellular)
   Genes: BH0463 or BH0348 or MetaCyc_GJES_462_MONOMER
   KEGG R01857

17. Deoxyguanosine 5'-triphosphate:DNA deoxynucleotidyltransferase (DNA-directed), EC 2.7.7.7
   diphosphate(3-) + DNA ⇌ dGTP(3-) + DNA  (intracellular)
   Genes: BH0438 or BH0455 or BH0461 or BH0548 or BH0579 or BH0765
   KEGG R00376

18. 2'-Deoxyguanosine 5'-triphosphate diphosphohydrolase, EC 3.5.4.25, 3.6.1.-, 3.6.1.19, 3.6.1.23, 3.6.1.55, 3.6.1.56
   H2O + dGTP(3-) ⇌ H(+) + diphosphate(3-) + dGMP(2-)  (intracellular)
   Genes: BH0247
   KEGG R01855

19. ATP:deoxyguanosine 5'-phosphotransferase, EC 2.7.1.113, 2.7.1.74
   H(+) + dGMP(2-) + ADP ⇌ ATP + 2'-deoxyguanosine  (intracellular)
   Genes: MetaCyc_GJES_232_MONOMER
   KEGG R01967

20. AMP:diphosphate phospho-D-ribosyltransferase, EC 2.4.2.7, 2.4.2.8
   adenine + 5-phosphoribosyl diphosphate ⇌ diphosphate(3-) + AMP  (intracellular)
   Genes: BH0777 or MetaCyc_GJES_783_MONOMER
   KEGG R00190

21. IMP:diphosphate phospho-D-ribosyltransferase, EC 2.4.2.8
   hypoxanthine + 5-phosphoribosyl diphosphate ⇌ diphosphate(3-) + IMP(2-)  (intracellular)
   Genes: BH0421A or MetaCyc_GJES_413_MONOMER
   KEGG R01132

22. Inosine 5'-triphosphate pyrophosphohydrolase, EC 3.6.1.-, 3.6.1.19, 3.6.1.8
   H2O + ITP(3-) ⇌ H(+) + diphosphate(3-) + IMP(2-)  (intracellular)
   Genes: BH0247
   KEGG R00720

23. 5'-Inosinate phosphoribohydrolase, EC 3.2.2.12
   hypoxanthine + D-ribose 5-phosphate ⇌ IMP(2-) + H2O  (intracellular)
   Genes: BH0421A
   KEGG R01128

24. IMP:NAD+ oxidoreductase, EC 1.1.1.205
   H(+) + NADH(2-) + 5'-xanthylate(2-) ⇌ IMP(2-) + H2O + NAD(+)  (intracellular)
   KEGG R01130

25. XMP:pyrophosphate phosphoribosyltransferase, EC 2.4.2.22, 2.4.2.8
   9H-xanthine + 5-phosphoribosyl diphosphate ⇌ diphosphate(3-) + 5'-xanthylate(2-)  (intracellular)
   Genes: BH0421A
   KEGG R02142

26. GMP:diphosphate 5-phospho-alpha-D-ribosyltransferase, EC 2.4.2.22, 2.4.2.7, 2.4.2.8
   guanine + 5-phosphoribosyl diphosphate ⇌ diphosphate(3-) + GMP(3-)  (intracellular)
   Genes: BH0421A or BH0777 or MetaCyc_GJES_413_MONOMER
   KEGG R01229

27. GTP diphosphohydrolase (diphosphate-forming), EC 3.5.4.25, 3.6.1.19, 3.6.1.55, 3.6.1.8, 3.6.1.9
   H2O + GTP ⇌ H(+) + diphosphate(3-) + GMP(3-)  (intracellular)
   Genes: BH0247
   KEGG R00426

28. P1,P4-bis(5'-guanosyl)-tetraphosphate guanylylhydrolase, EC 3.6.1.17
   2 H(+) + GMP(3-) + GTP ⇌ P(1),P(4)-bis(5'-guanosyl) tetraphosphate(4-) + H2O  (intracellular)
   Genes: MetaCyc_GJES_367_MONOMER
   KEGG R01232

29. ATP:GMP phosphotransferase, EC 2.7.4.8
   H(+) + GMP(3-) + ATP ⇌ GDP(2-) + ADP  (intracellular)
   KEGG R00332

30. ATP:GDP phosphotransferase, EC 2.7.4.6, 2.7.4.8
   H(+) + GTP + ADP ⇌ ATP + GDP(2-)  (intracellular)
   Genes: BH0463 or BH0348 or MetaCyc_GJES_462_MONOMER
   KEGG R00330

31. GTP phosphohydrolase, EC 3.6.1.15, 3.6.1.3, 3.6.1.5, 3.6.5.-, 3.6.5.1, 3.6.5.2, 3.6.5.3, 3.6.5.4, 3.6.5.5, 3.6.5.6, 3.6.5.n1
   H(+) + H2O + GTP ⇌ H(+) + GDP(2-) + phosphate  (intracellular)
   Genes: MetaCyc_GJES_95_MONOMER or MetaCyc_GJES_787_MONOMER
   KEGG R00335

32. guanosine-3',5'-bis(diphosphate) 3'-diphosphohydrolase, EC 3.1.7.2
   H(+) + guanosine 3',5'-bis(diphosphate) + H2O ⇌ diphosphate(3-) + GDP(2-)  (intracellular)
   Genes: MetaCyc_GJES_189_MONOMER
   KEGG R00336

33. XTP pyrophosphohydrolase, EC 3.6.1.-, 3.6.1.19
   H(+) + diphosphate(3-) + 5'-xanthylate(2-) ⇌ XTP(3-) + H2O  (intracellular)
   Genes: BH0247
   KEGG R02720

34. 2'-Deoxyinosine-5'-triphosphate pyrophosphohydrolase, EC 3.6.1.-, 3.6.1.19
   dITP + H2O ⇌ H(+) + diphosphate(3-) + dIMP  (intracellular)
   Genes: BH0247
   KEGG R03531

35. GTP diphosphate-lyase (cyclizing; 3',5'-cyclic-GMP-forming), EC 4.6.1.1, 4.6.1.2
   diphosphate(3-) + 3',5'-cyclic GMP(1-) ⇌ GTP  (intracellular)
   Genes: BH0723
   KEGG R00434

36. 1-(5'-Phosphoribosyl)-5-amino-4-imidazolecarboxamide:pyrophosphate phosphoribosyltransferase, EC 2.4.2.7
   5-phosphoribosyl diphosphate + 5-amino-4-imidazolecarboxyamide ⇌ diphosphate(3-) + 5-amino-1-(5-phospho-D-ribosyl)imidazole-4-carboxamide(2-)  (intracellular)
   Genes: BH0777
   KEGG R04378

37. 1-(5'-Phosphoribosyl)-5-amino-4-(N-succinocarboxamide)-imidazole AMP-lyase, EC 4.3.2.2
   (2S)-2-[5-amino-1-(5-O-phosphonato-beta-D-ribosyl)imidazole-4-carboxamido]succinate ⇌ 5-amino-1-(5-phospho-D-ribosyl)imidazole-4-carboxamide(2-) + fumarate(2-)  (intracellular)
   Genes: BH0421C or MetaCyc_GJES_415_MONOMER
   KEGG R04559

38. Xanthosine-5'-phosphate:L-glutamine amido-ligase (AMP-forming), EC 6.3.4.1, 6.3.5.2
   H2O + 5'-xanthylate(2-) + ATP + L-glutamine zwitterion ⇌ 2 H(+) + diphosphate(3-) + GMP(3-) + AMP + L-glutamate  (intracellular)
   KEGG R01231

39. 5-phosphoribosylamine:diphosphate phospho-alpha-D-ribosyltransferase (glutamate-amidating), EC 2.4.2.14
   H2O + L-glutamine zwitterion + 5-phosphoribosyl diphosphate ⇌ diphosphate(3-) + 5-phosphonato-D-ribosylaminium(1-) + L-glutamate  (intracellular)
   Genes: MetaCyc_GJES_807_MONOMER
   KEGG R01072

40. Xanthosine-5'-phosphate:ammonia ligase (AMP-forming), EC 6.3.4.1, 6.3.5.2
   2 H(+) + diphosphate(3-) + GMP(3-) + AMP ⇌ NH4(+) + 5'-xanthylate(2-) + ATP  (intracellular)
   KEGG R01230

41. ATP:carbamate phosphotransferase, EC 2.7.2.2
   2 H(+) + carbamoyl phosphate(2-) + ADP ⇌ CO(2) + NH4(+) + ATP  (intracellular)
   Genes: BH0843A or MetaCyc_GJES_854_MONOMER
   KEGG R00150

42. dGTP:pyruvate 2-O-phosphotransferase, EC 2.7.1.40
   pyruvate + dGTP(3-) ⇌ H(+) + dGDP + phosphoenolpyruvate  (intracellular)
   Genes: BH0348 or BH0463
   KEGG R01858

43. ATP:D-ribose-5-phosphate diphosphotransferase, EC 2.7.6.1
   H(+) + AMP + 5-phosphoribosyl diphosphate ⇌ ATP + D-ribose 5-phosphate  (intracellular)
   Genes: BH0544 or MetaCyc_GJES_543_MONOMER
   KEGG R01049

44. ATP:ADP phosphatransferase, EC 2.4.2.12, 2.7.4.6, 3.6.4.10
   ATP + ADP ⇌ ATP + ADP  (intracellular)
   Genes: BH0463 or BH0348
   KEGG R00124

45. ATP:AMP phosphotransferase, EC 2.7.4.3
   AMP + ATP ⇌ 2 ADP  (intracellular)
   Genes: BH0417 or MetaCyc_GJES_406_MONOMER
   KEGG R00127

46. ATP:IDP phosphotransferase, EC 2.7.4.6
   H(+) + ATP + IDP ⇌ ITP(3-) + ADP  (intracellular)
   Genes: BH0463
   KEGG R00722

47. ATP:dIDP phosphotransferase, EC 2.7.4.6
   dIDP + ATP ⇌ dITP + ADP  (intracellular)
   Genes: BH0463
   KEGG R03530

48. ATP phosphohydrolase, EC 3.6.3.6
   H2O + ATP ⇌ H(+) + ADP + phosphate  (intracellular)
   Genes: BH0090 or BH0091 or BH0092 or BH0093 or BH0094 or BH0096 or MetaCyc_GJES_178_MONOMER or MetaCyc_GJES_241_MONOMER or MetaCyc_GJES_336_MONOMER
   KEGG R00086

49. guanosine 3'-diphosphate 5'-triphosphate 5'-phosphohydrolase, EC 3.6.1.11, 3.6.1.40
   2 H(+) + guanosine 3',5'-bis(diphosphate) + phosphate ⇌ H(+) + guanosine 3'-diphosphate 5'-triphosphate + H2O  (intracellular)
   KEGG R03409

50. ATP:GTP 3'-diphosphotransferase, EC 2.7.6.5
   H(+) + AMP + guanosine 3'-diphosphate 5'-triphosphate ⇌ ATP + GTP  (intracellular)
   Genes: BH0198 or MetaCyc_GJES_189_MONOMER
   KEGG R00429

51. Carbamoyl-phosphate:oxamate carbamoyltransferase, EC 2.1.3.5
   oxalurate + phosphate ⇌ carbamoyl phosphate(2-) + oxamate  (intracellular)
   KEGG R02937

52. (S)-Ureidoglycolate:NADP+ oxidoreductase, EC 1.1.1.154
   H(+) + oxalurate + NADPH ⇌ (-)-ureidoglycolate + NADP(+)  (intracellular)
   KEGG R02936

53. Adenosine:phosphate alpha-D-ribosyltransferase, EC 2.4.2.1, 2.4.2.28
   adenosine + phosphate ⇌ adenine + alpha-D-ribose 1-phosphate(2-)  (intracellular)
   KEGG R01561

54. guanosine:phosphate alpha-D-ribosyltransferase, EC 2.4.2.1, 2.4.2.15
   guanine + alpha-D-ribose 1-phosphate(2-) ⇌ guanosine + phosphate  (intracellular)
   KEGG R02147

Subsystem: Purine metabolism